Cholesterol biosynthesis 3 (Kandustch-Russell pathway) in Homo sapiens
Subsystem of ecModel_batch (SysBioChalmers/EnzymeConstrained_humanModels), a genome-scale metabolic model of Homo sapiens. It holds 18 reactions and 8 genes.

1. (No1)
   H+ [cytosol] + lanosterol [cytosol] + NADPH [cytosol] + 0.0016244 prot_Q15392 [extracellular] -> 24,25-dihydrolanosterol [cytosol] + NADP+ [cytosol]
   Genes: DHCR24

2. (No1)
   24,25-dihydrolanosterol [cytosol] + H+ [cytosol] + NADPH [cytosol] + O2 [cytosol] + 0.044092 prot_Q16850 [extracellular] -> 4,4-dimethyl-14alpha-hydroxymethyl-5alpha-cholesta-8-en-3beta-ol [cytosol] + H2O [cytosol] + NADP+ [cytosol]
   Genes: CYP51A1

3. (No1)
   4,4-dimethyl-14alpha-hydroxymethyl-5alpha-cholesta-8-en-3beta-ol [cytosol] + H+ [cytosol] + NADPH [cytosol] + O2 [cytosol] + 0.044092 prot_Q16850 [extracellular] -> 4,4-dimethyl-14alpha-formyl-5alpha-cholesta-8-en-3beta-ol [cytosol] + 2 H2O [cytosol] + NADP+ [cytosol]
   Genes: CYP51A1

4. (No1)
   4,4-dimethyl-14alpha-formyl-5alpha-cholesta-8-en-3beta-ol [cytosol] + NADPH [cytosol] + O2 [cytosol] + 0.044092 prot_Q16850 [extracellular] -> 4,4-dimethyl-5alpha-cholesta-8,14-dien-3-beta-ol [cytosol] + formate [cytosol] + H2O [cytosol] + NADP+ [cytosol]
   Genes: CYP51A1

5. (arm)
   4,4-dimethyl-5alpha-cholesta-8,14-dien-3-beta-ol + H+ + NADPH -> pmet_HMR_1540  (cytosol)
   Genes: LBR or TM7SF2

6. (No1)
   0.00429 prot_Q14739 [extracellular] + pmet_HMR_1540 [cytosol] -> 4,4-dimethyl-5alpha-cholesta-8-en-3-beta-ol [cytosol] + NADP+ [cytosol]
   Genes: LBR

7. (No1)
   4,4-dimethyl-5alpha-cholesta-8-en-3-beta-ol [cytosol] + H+ [cytosol] + NADPH [cytosol] + O2 [cytosol] + 1.177e-05 prot_Q15800 [extracellular] -> 4alpha-hydroxymethyl-4beta-methyl-5alpha-cholesta-8-en-3beta-ol [cytosol] + H2O [cytosol] + NADP+ [cytosol]
   Genes: MSMO1

8. (No1)
   4alpha-hydroxymethyl-4beta-methyl-5alpha-cholesta-8-en-3beta-ol [cytosol] + H+ [cytosol] + NADPH [cytosol] + O2 [cytosol] + 1.177e-05 prot_Q15800 [extracellular] -> 4alpha-formyl-4beta-methyl-5alpha-cholesta-8-en-3beta-ol [cytosol] + 2 H2O [cytosol] + NADP+ [cytosol]
   Genes: MSMO1

9. (No1)
   4alpha-formyl-4beta-methyl-5alpha-cholesta-8-en-3beta-ol [cytosol] + H+ [cytosol] + NADPH [cytosol] + O2 [cytosol] + 1.177e-05 prot_Q15800 [extracellular] -> 4alpha-carboxy-4beta-methyl-5alpha-cholesta-8-en-3beta-ol [cytosol] + H2O [cytosol] + NADP+ [cytosol]
   Genes: MSMO1

10. (No1)
   4alpha-carboxy-4beta-methyl-5alpha-cholesta-8-en-3beta-ol [cytosol] + NADP+ [cytosol] + 1.1067e-06 prot_Q15738 [extracellular] -> 4alpha-methyl-5alpha-cholesta-8-en-3-one [cytosol] + CO2 [cytosol] + H+ [cytosol] + NADPH [cytosol]
   Genes: NSDHL

11. (No1)
   4alpha-methyl-5alpha-cholesta-8-en-3-one [cytosol] + H+ [cytosol] + NADPH [cytosol] + 0.00038052 prot_P56937 [extracellular] -> 4alpha-methyl-cholesta-8-enol [cytosol] + NADP+ [cytosol]
   Genes: HSD17B7

12. (No1)
   4alpha-methyl-cholesta-8-enol [cytosol] + H+ [cytosol] + NADPH [cytosol] + O2 [cytosol] + 1.177e-05 prot_Q15800 [extracellular] -> 4alpha-hydroxymethyl-5alpha-cholesta-8-en-3beta-ol [cytosol] + H2O [cytosol] + NADP+ [cytosol]
   Genes: MSMO1

13. (No1)
   4alpha-hydroxymethyl-5alpha-cholesta-8-en-3beta-ol [cytosol] + H+ [cytosol] + NADPH [cytosol] + O2 [cytosol] + 1.177e-05 prot_Q15800 [extracellular] -> 4alpha-formyl-5alpha-cholesta-8-en-3beta-ol [cytosol] + 2 H2O [cytosol] + NADP+ [cytosol]
   Genes: MSMO1

14. (No1)
   4alpha-formyl-5alpha-cholesta-8-en-3beta-ol [cytosol] + H+ [cytosol] + NADPH [cytosol] + O2 [cytosol] + 1.177e-05 prot_Q15800 [extracellular] -> 4alpha-carboxy-5alpha-cholesta-8-en-3beta-ol [cytosol] + H2O [cytosol] + NADP+ [cytosol]
   Genes: MSMO1

15. (No1)
   4alpha-carboxy-5alpha-cholesta-8-en-3beta-ol [cytosol] + NADP+ [cytosol] + 1.1067e-06 prot_Q15738 [extracellular] -> 5alpha-cholesta-8-en-3-one [cytosol] + CO2 [cytosol] + H+ [cytosol] + NADPH [cytosol]
   Genes: NSDHL

16. (No1)
   5alpha-cholesta-8-en-3-one [cytosol] + H+ [cytosol] + NADPH [cytosol] + 0.00038052 prot_P56937 [extracellular] -> cholestenol [cytosol] + NADP+ [cytosol]
   Genes: HSD17B7

17. (No1)
   cholestenol [cytosol] + 0.00065669 prot_Q15125 [extracellular] -> lathosterol [cytosol]
   Genes: EBP

18. (No2)
   0.00429 prot_O76062 [extracellular] + pmet_HMR_1540 [cytosol] -> 4,4-dimethyl-5alpha-cholesta-8-en-3-beta-ol [cytosol] + NADP+ [cytosol]
   Genes: TM7SF2